Amino sugar and nucleotide sugar metabolism in Phaeobacter gallaeciensis (strain 2.10)
Subsystem of Path2Models BMID000000142247, a genome-scale metabolic model of Phaeobacter gallaeciensis (strain 2.10). It holds 31 reactions and 27 genes.
The model assigns no subsystems; reactions are grouped by the KEGG pathway of their KEGG reaction, so a group may be only a fragment of its pathway. Arrows are two-way because the pipeline did not curate directions.

reaction | equation | compartment | EC | gene rule | PMID
MNXR37123_i: UTP:alpha-D-glucose-1-phosphate uridylyltransferase | H(+) + diphosphate(3-) + UDP-D-glucose(2-) <-> H(+) + UTP (3-) + alpha-D-glucose 1-phosphate(2-) | intracellular | 2.7.7.9 | PGA2_c32690 | -
MNXR34277_i: alpha-D-Glucose 1-phosphate 1,6-phosphomutase | alpha-D-glucose 6-phosphate(2-) <-> alpha-D-glucose 1-phosphate(2-) | intracellular | 5.4.2.10, 5.4.2.2, 5.4.2.5, 5.4.2.6, 5.4.2.8 | PGA2_c22370 | -
MNXR33817_i: CTP:alpha-D-glucose-1-phosphate cytidylyltransferase | H(+) + diphosphate(3-) + CDP-D-glucose(2-) <-> H(+) + CTP(3-) + alpha-D-glucose 1-phosphate(2-) | intracellular | 2.7.7.33 | PGA2_c18830 | -
MNXR5200_i: UTP:N-acetyl-alpha-D-glucosamine-1-phosphate uridylyltransferase | H(+) + diphosphate(3-) + UDP-N-acetyl-alpha-D-glucosamine(2-) <-> H(+) + UTP (3-) + N-acetyl-alpha-D-glucosamine 1-phosphate(2-) | intracellular | 2.7.7.23 | PGA2_c10100 | -
MNXR2417_i: Acetyl-CoA:D-glucosamine-1-phosphate N-acetyltransferase | H(+) + CoA + N-acetyl-alpha-D-glucosamine 1-phosphate(2-) <-> acetyl-CoA(4-) + alpha-D-glucosamine 1-phosphate(1-) | intracellular | 2.3.1.157 | PGA2_c10100 | -
MNXR375_i: acetyl-CoA:D-glucosamine-6-phosphate N-acetyltransferase | H(+) + CoA + N-acetyl-D-glucosamine 6-phosphate <-> acetyl-CoA(4-) + 2-ammonio-2-deoxy-D-glucopyranose 6-phosphate(1-) | intracellular | 2.3.1.4 | PGA2_c20180 or PGA2_c25880 | -
MNXR37162_i: L-glutamine:D-fructose-6-phosphate isomerase (deaminating) | L-glutamine zwitterion + beta-D-fructofuranose 6-phosphate(2-) <-> 2-ammonio-2-deoxy-D-glucopyranose 6-phosphate(1-) + L-glutamate | intracellular | 2.6.1.16 | PGA2_c10090 or PGA2_c25890 | -
MNXR542_i: N-Acetyl-D-glucosamine-6-phosphate amidohydrolase | H2O + N-acetyl-D-glucosamine 6-phosphate <-> acetate + 2-ammonio-2-deoxy-D-glucopyranose 6-phosphate(1-) | intracellular | 3.5.1.25 | PGA2_c20180 or PGA2_c25880 | -
MNXR4183_i: D-Glucosamine 1-phosphate 1,6-phosphomutase | alpha-D-glucosamine 1-phosphate(1-) <-> 2-ammonio-2-deoxy-D-glucopyranose 6-phosphate(1-) | intracellular | 5.4.2.10, 5.4.2.2 | PGA2_c06110 | -
MNXR37125_i: D-glucosamine-6-phosphate aminohydrolase (ketol isomerizing) | H2O + 2-ammonio-2-deoxy-D-glucopyranose 6-phosphate(1-) <-> NH4(+) + beta-D-fructofuranose 6-phosphate(2-) | intracellular | 3.5.99.6 | PGA2_c10090 or PGA2_c25890 | -
MNXR35757_i: alpha-D-Glucose 6-phosphate ketol-isomerase | beta-D-fructofuranose 6-phosphate(2-) <-> alpha-D-glucose 6-phosphate(2-) | intracellular | 5.3.1.9 | PGA2_c25980 | -
MNXR14890_i: ATP:alpha-D-glucose 6-phosphotransferase | H(+) + alpha-D-glucose 6-phosphate(2-) + ADP <-> ATP + alpha-D-glucose | intracellular | 2.7.1.1, 2.7.1.2 | PGA2_c04980 | -
MNXR14977_i: Polyphosphate:D-glucose 6-phosphotransferase | an oligophosphate + alpha-D-glucose <-> an oligophosphate + alpha-D-glucose 6-phosphate(2-) | intracellular | 2.7.1.63 | PGA2_c04980 | -
MNXR35952_i: ATP:D-fructose 6-phosphotransferase | H(+) + ADP + beta-D-fructofuranose 6-phosphate(2-) <-> beta-D-fructofuranose + ATP | intracellular | 2.7.1.1, 2.7.1.4 | PGA2_c26020 | -
MNXR4351_i: D-mannose 6-phosphate 1,6-phosphomutase | alpha-D-mannose 1-phosphate(2-) <-> D-mannopyranose 6-phosphate(2-) | intracellular | 5.4.2.8 | PGA2_c22370 | -
MNXR15097_i: Protein-N(pai)-phosphohistidine:sugar N(pai)-phosphotransferase | 2 H(+) + D-mannopyranose 6-phosphate(2-) + Protein histidine <-> D-mannopyranose + Protein N(pi)-phospho-L-histidine | intracellular | 2.7.1.69 | PGA2_c29700 | -
MNXR2949_i: ATP:D-mannose 6-phosphotransferase | H(+) + D-mannopyranose 6-phosphate(2-) + ADP <-> D-mannopyranose + ATP | intracellular | 2.7.1.1, 2.7.1.7 | PGA2_c29700 | -
MNXR2597_i: GDP-L-fucose:NADP+ 4-oxidoreductase (3,5-epimerizing) | H(+) + GDP-4-dehydro-6-deoxy-alpha-D-mannose(2-) + NADPH <-> GDP-beta-L-fucose(2-) + NADP(+) | intracellular | 1.1.1.271 | PGA2_71p300 | -
MNXR55988_i: UDP-N-acetylmuramate:NADP+ oxidoreductase | H(+) + UDP-N-acetyl-3-O-(1-carboxylatovinyl)-alpha-D-glucosamine + NADPH <-> NADP(+) + UDP-N-acetyl-alpha-D-muramate | intracellular | 1.1.1.158 | PGA2_c09540 | -
MNXR15327_i: CDP-4-dehydro-3,6-dideoxy-D-glucose:NADP+ 3-oxydoreductase | H(+) + CDP-4-dehydro-6-deoxy-D-glucose(2-) + NADPH <-> CDP-4-dehydro-3,6-dideoxy-D-glucose(2-) + H2O + NADP(+) | intracellular | 1.17.1.1 | PGA2_c01910 or PGA2_c18840 | -
MNXR15326_i: CDP-4-dehydro-3,6-dideoxy-D-glucose:NAD+ 3-oxydoreductase | H(+) + NADH(2-) + CDP-4-dehydro-6-deoxy-D-glucose(2-) <-> CDP-4-dehydro-3,6-dideoxy-D-glucose(2-) + H2O + NAD(+) | intracellular | 1.17.1.1 | PGA2_c01910 or PGA2_c18840 | -
MNXR24865_i: UDP-glucose:NAD+ 6-oxidoreductase | H2O + UDP-D-glucose(2-) + 2 NAD(+) <-> 3 H(+) + 2 NADH(2-) + UDP-alpha-D-glucuronate(3-) | intracellular | 1.1.1.22 | PGA2_71p470 | -
MNXR56251_i: UDP-N-acetylmuramate:NADP+ oxidoreductase | H(+) + NADH(2-) + UDP-N-acetyl-3-O-(1-carboxylatovinyl)-alpha-D-glucosamine <-> UDP-N-acetyl-alpha-D-muramate + NAD(+) | intracellular | 1.1.1.158 | PGA2_c09540 | -
MNXR60312_i: R06894 | H2O + 2 NAD(+) + UDP-N-acetyl-alpha-D-galactosamine <-> 2 H(+) + H(+) + 2 NADH(2-) + UDP-N-2-acetamido-2-deoxy-alpha-D-glucuronate | intracellular | 1.1.1.- | PGA2_239p2030 | -
MNXR5459_i: UDP-glucuronate 4-epimerase | UDP-alpha-D-galacturonate <-> UDP-alpha-D-glucuronate(3-) | intracellular | 5.1.3.6 | PGA2_71p460 | -
MNXR2783_i: GDP-mannose 4,6-hydro-lyase (GDP-4-dehydro-6-deoxy-D-mannose-forming) | H2O + GDP-4-dehydro-6-deoxy-alpha-D-mannose(2-) <-> GDP-alpha-D-mannose | intracellular | 4.2.1.47 | PGA2_71p310 or PGA2_c01920 | -
MNXR55998_i: UDP-glucose 4-epimerase | UDP-D-glucose(2-) <-> UDP-alpha-D-galactose | intracellular | 5.1.3.2 | PGA2_c32680 | -
MNXR55980_i: Phosphoenolpyruvate:UDP-N-acetyl-D-glucosamine 1-carboxyvinyl-transferase | UDP-N-acetyl-alpha-D-glucosamine(2-) + phosphoenolpyruvate <-> UDP-N-acetyl-3-O-(1-carboxylatovinyl)-alpha-D-glucosamine + phosphate | intracellular | 2.5.1.7 | PGA2_c01460 | -
MNXR393_i: N-acetylmuramate 6-phosphate hydro-lyase (N-acetyl-D-glucosamine 6-phosphate forming) | (R)-lactate + N-acetyl-D-glucosamine 6-phosphate <-> N-acetyl-beta-muramate 6-phosphate + H2O | intracellular | 4.2.1.126 | PGA2_c25920 | -
MNXR5635_i: chitobiose N-acetylglucosaminohydrolase | N,N'-diacetylchitobiose + H2O <-> 2 N-acetyl-D-glucosamine | intracellular | 3.2.1.52 | PGA2_c11000 | -
MNXR15051_i: CDPglucose 4,6-hydro-lyase | CDP-4-dehydro-6-deoxy-D-glucose(2-) + H2O <-> CDP-D-glucose(2-) | intracellular | 4.2.1.45 | PGA2_c18820 | -

Genes: PGA2_c25980, PGA2_c22370, PGA2_c04980, PGA2_c32690, PGA2_71p470, PGA2_c29700, PGA2_c26020, PGA2_71p300, PGA2_71p310, PGA2_c01920, PGA2_c32680, PGA2_c10090, PGA2_c25890, PGA2_c18830, PGA2_71p460, PGA2_c10100, PGA2_c20180, PGA2_c25880, PGA2_c06110, PGA2_c01460, PGA2_c09540, PGA2_c25920, PGA2_c11000, PGA2_c18820, PGA2_239p2030, PGA2_c01910, PGA2_c18840